Cofactor and Prosthetic Group Metabolism in an organism or community that the file does not name
Subsystem of Methylacidiphylum fumariolicum Pic - GEMv1.0.2 (cristalzucsd/Methylacidiphilum_fumariolicum), a genome-scale metabolic model of an organism or community that the file does not name. It holds 4 reactions and 2 genes.
The model file names no subsystems; reactions are grouped by the subsystem or pathway that their identifiers have in BiGG, VMH, KEGG or MetaCyc, so a group may be only a fragment of its pathway.

1. Malonyl-coa methylation (MALCOAM), EC 2.1.1.197
   a malonyl-[acp] + S-adenosyl-L-methionine -> S-adenosyl-L-homocysteine + a malonyl-[acp] methyl ester  (cytosol)

2. Malonyl-ACP methyl ester C-acyltransferase decarboxylating (MALACPD), EC 2.3.1.179, 2.3.1.41
   a malonyl-[acp] + a malonyl-[acp] methyl ester + H+ -> a soluble [acyl-carrier protein] + CO2 + a 3-oxoglutaryl-[acp] methyl ester  (cytosol)
   Genes: fabF

3. 3-Ketoglutaryl-ACP methyl ester reduction (KGLACPR), EC 1.1.1.100
   NADPH + H+ + a 3-oxoglutaryl-[acp] methyl ester -> NADP+ + a (3R)-3-hydroxyglutaryl-[acp] methyl ester  (cytosol)
   Genes: KZZ20_RS06370

4. 3-Ketopimeloyl-ACP methyl ester reductase (KPIMR), EC 1.1.1.100
   NADPH + H+ + a 3-oxopimeloyl-[acp] methyl ester -> NADP+ + a (3R)-3-hydroxypimeloyl-[acp] methyl ester  (cytosol)
   Genes: KZZ20_RS06370